One subsystem of AGORA2 Proteus mirabilis C05028, a genome-scale metabolic model of Proteus mirabilis C05028, version 2.01: 5 reactions and 5 genes.
Reactions are grouped by the subsystem they have in other AGORA2 strains.

reaction | equation | compartment | EC | gene rule | PMID
6-phospho-3-hexuloisomerase | D-arabino-6-Phospho-hex-3-ulose ⇌ D-Fructose 6-phosphate | cytoplasm | 5.3.1.27 | D491_RS0105015 or WP_012367934.1 or WP_004246230.1 | -
alpha,beta-Dihydroxyethyl-TPP:formaldehyde glycolaldehydetransferase | alpha,beta-Dihydroxyethyl-ThDP + formaldehyde ⇌ glycerone + proton + Thiamine diphosphate | cytoplasm | - | WP_017628267.1 | -
D-Xylulose-5-phosphate:formaldehyde glycolaldehydetransferase | formaldehyde + D-xylulose 5-phosphate(2-) ⇌ glycerone + Glyceraldehyde 3-phosphate | cytoplasm | - | WP_017628267.1 | -
formaldehyde dehydrogenase | hydroxymethylglutathione + Nicotinamide adenine dinucleotide ⇌ S-formylglutathionate(1-) + proton + Nicotinamide adenine dinucleotide - reduced | cytoplasm | 1.1.1, 1.1.1.284 | D491_RS0117060 | -
S-(hydroxymethyl)glutathione:NADP+ oxidoreductase | S-(hydroxymethyl)glutathione(1-) + Nicotinamide adenine dinucleotide phosphate ⇌ S-formylglutathionate(1-) + proton + Nicotinamide adenine dinucleotide phosphate - reduced | cytoplasm | 1.1.1.284 | D491_RS0117060 | -

Subsystem: Methane metabolism